Bile acid biosynthesis in Homo sapiens (part 2 of 2)
Subsystem of blankName (saracardoso/Metabolic_Models), a genome-scale metabolic model of Homo sapiens. It holds 230 reactions and 97 genes.

- 7alpha-hydroxy-5beta-cholestan-3-one + H+ + NADH => 5beta-cholestane-3alpha,7alpha-diol + NAD+ in the cytosol. MAR01678 (EC 1.1.1.50), encoded by AKR1C4. PMID 1554355, 1591235, 3459552. Closed in the default model.
- 5beta-cholestane-3alpha,7alpha-diol + H+ + NADPH + O2 => 5beta-cholestane-3alpha,7alpha,26-triol + H2O + NADP+ in the mitochondria. MAR01682 (EC 1.14.13.15), encoded by CYP27A1. PMID 1708392, 2019602, 9660774. Closed in the default model.
- 5beta-cholestane-3alpha,7alpha,26-triol + NADP+ => 3alpha,7alpha-dihydroxy-5beta-cholestan-26-al + H+ + NADPH in the mitochondria. MAR01685 (EC 1.14.13.15), encoded by CYP27A1. PMID 1708392, 9660774. Closed in the default model.
- 3alpha,7alpha-dihydroxy-5beta-cholestan-26-al + NADPH + O2 => 3alpha,7alpha-dihydroxy-5beta-cholestanate + H2O + NADP+ in the mitochondria. MAR01693 (EC 1.14.13.15), encoded by CYP27A1. PMID 1708392, 9660774. Closed in the default model.
- 3alpha,7alpha-dihydroxy-5beta-cholestan-26-al + H2O + NADP+ => 3alpha,7alpha-dihydroxy-5beta-cholestanate + 2 H+ + NADPH in the mitochondria. RE1807M (EC 1.14.13.67), encoded by CYP27A1. PMID 9660774. Closed in the default model.
- 5beta-cholestane-3alpha,7alpha,26-triol + H+ + NADPH + O2 => 3alpha,7alpha-dihydroxy-5beta-cholestan-26-al + 2 H2O + NADP+ in the mitochondria. 5-Beta-Cytochrome P450, Family 27, Subfamily A, Polypeptide 1 (EC 1.14.13.15), encoded by CYP27A1. Closed in the default model.
- 5beta-cholestane-3alpha,7alpha,26-triol + NAD+ => 3alpha,7alpha-dihydroxy-5beta-cholestan-26-al + H+ + NADH in the mitochondria. RE1804M (EC 1.5.3.11), encoded by CYP27A1. PMID 9660774. Closed in the default model.
- 5beta-cholestane-3alpha,7alpha-diol + H+ + NADPH + O2 => 5beta-cholestane-3alpha,7alpha,27-triol + H2O + NADP+ in the mitochondria. MAR01687 (EC 1.14.15.15), encoded by CYP27A1. PMID 11454857. Closed in the default model.
- 5beta-cholestane-3alpha,7alpha,27-triol + NAD+ => 3alpha,7alpha-dihydroxy-5beta-cholestan-27-al + H+ + NADH in the mitochondria. MAR01689 (EC 1.14.15.15), encoded by CYP27A1. PMID 9660774. Closed in the default model.
- 3alpha,7alpha-dihydroxy-5beta-cholestan-27-al + H2O + NADP+ => 3alpha,7alpha-dihydroxy-5beta-cholestanate + 2 H+ + NADPH in the mitochondria. MAR01691 (EC 1.14.13.15), encoded by CYP27A1. PMID 9660774. Closed in the default model.
- 3alpha,7alpha-dihydroxy-5beta-cholestanate + ATP + CoA => 25(R)DHCA-CoA + AMP + PPi in the endoplasmic reticulum. MAR01699 (EC 6.2.1.28, 6.2.1.7), encoded by SLC27A5 or SLC27A2. PMID 10198260, 12543708, 3183523.
- 3alpha,7alpha-dihydroxy-5beta-cholestanate + ATP + CoA => 25(R)DHCA-CoA + AMP + PPi in the peroxisome. MAR01700 (EC 6.2.1.28, 6.2.1.7), encoded by SLC27A5 or SLC27A2. PMID 10198260, 12543708, 3183523.
- 25(R)DHCA-CoA => 25(S)DHCA-CoA in the peroxisome. MAR01703 (EC 5.1.99.4), encoded by AMACR. PMID 7649182, 11060344, 10655068. Closed in the default model.
- 25(S)DHCA-CoA + O2 => 3alpha,7alpha-dihydroxy-5beta-cholest-24-enoyl-CoA + H2O2 in the peroxisome. MAR01704 (EC 1.17.99.3), encoded by ACOX2. PMID 8943006, 8387517. Closed in the default model.
- 3alpha,7alpha-dihydroxy-5beta-cholest-24-enoyl-CoA + H2O => (24R,25R)3alpha,7alpha,24-trihydroxy-5beta-cholestanoyl-CoA in the peroxisome. MAR01706 (EC 4.2.1.107), encoded by ACAA1 and EHHADH and HSD17B4. PMID 8902629.
- (24R,25R)3alpha,7alpha,24-trihydroxy-5beta-cholestanoyl-CoA + NAD+ => 3alpha,7alpha-dihydroxy-24-oxo-5beta-cholestanoyl coa + H+ + NADH in the peroxisome. MAR01708 (EC 4.2.1.107), encoded by ACAA1 and EHHADH and HSD17B4. PMID 8902629.
- 3alpha,7alpha-dihydroxy-24-oxo-5beta-cholestanoyl coa + CoA => chenodeoxycholoyl-CoA + propanoyl-CoA in the peroxisome. MAR01710 (EC 2.3.1.176, 2.3.1.154), encoded by ACAA1 or SCP2 or MYO5B. PMID 1703300, 10706581.
- chenodeoxycholoyl-CoA + taurine => CoA + taurochenodeoxycholate in the peroxisome. MAR01720 (EC 2.3.1.65), encoded by BAAT. PMID 12810727, 6884990.
- chenodeoxycholoyl-CoA + glycine => CoA + glycochenodeoxycholate in the peroxisome. Bile Acid Coenzyme A: Amino Acid N-Acyltransferase (EC 2.3.1.65), encoded by BAAT. Closed in the default model.
- (24R,25R)3alpha,7alpha,24-trihydroxy-5beta-cholestanoyl-CoA + 2 H+ + 2 NADPH + O2 => 3alpha,7alpha-dihydroxy-5beta-cholest-24-enoyl-CoA + 3 H2O + 2 NADP+ in the peroxisome. Hydroxysteroid (17-Beta) Dehydrogenase 4, encoded by HSD17B4.
- 3alpha,7alpha-dihydroxy-5beta-cholest-24-enoyl-CoA + FADH2 + 0.5 O2 => (24R,25R)3alpha,7alpha,24-trihydroxy-5beta-cholestanoyl-CoA + FAD in the peroxisome. Acyl-Coenzyme A Oxidase 2, Branched Chain (EC 1.3.3.6), encoded by ACOX2. PMID 11181649. Closed in the default model.
- 7 3alpha,7alpha-dihydroxy-5beta-cholest-24-enoyl-CoA + 3 CO2 + 8 CoA + 2 H2O => 8 propanoyl-CoA + 7 Chenodeoxyglycocholoyl Coenzyme A in the peroxisome. Peroxisomal Thiolase 2 (EC 2.7.7.4), encoded by SCP2. PMID 1703300.
- glycine + Chenodeoxyglycocholoyl Coenzyme A => CoA + glycochenodeoxycholate in the peroxisome. Bile Acid Coenzyme A: Amino Acid N-Acyltransferase (EC 2.3.1.65), encoded by BAAT.
- 25(R)DHCA-CoA + 0.5 O2 => 3alpha,7alpha-dihydroxy-5beta-cholest-24-enoyl-CoA + H2O in the peroxisome. Alpha-Methylacyl Coenzyme A Racemase (Reductase) (EC 5.1.99.4), encoded by AMACR.
- 25(R)DHCA-CoA + CoA + O2 => chenodeoxycholoyl-CoA + H2O + propanoyl-CoA in the peroxisome. Propionyl Coenzyme A C2-Trimethyltridecanoyltransferase (EC 2.3.1.154), encoded by SCP2. PMID 10706581.
- AMP + chenodeoxycholoyl-CoA + PPi <=> ATP + chenodiol + CoA in the endoplasmic reticulum. MAR01727 (EC 6.2.1.7), encoded by SLC27A5 or SLC27A2. PMID 10749848, 10884298, 15026425, 438652, 6173037.
- cholesterol + H+ + NADPH + O2 => 24-hydroxycholesterol + H2O + NADP+ in the cytosol. MAR01735 (EC 1.14.13.98), encoded by CYP46A1. PMID 14640697, 10377398.
- 24-hydroxycholesterol + H+ + NADPH + O2 => cholest-5-ene-3beta,7alpha,24(S)-triol + H2O + NADP+ in the cytosol. MAR01737 (EC 1.14.13.99), encoded by CYP39A1. PMID 10748047. Closed in the default model.
- cholest-5-ene-3beta,7alpha,24(S)-triol + NAD+ => 4-cholesten-7alpha,24(S)-diol-3-one + H+ + NADH in the cytosol. MAR01738 (EC 1.1.1.181), encoded by HSD3B7. PMID 12679481, 11067870.
- 4-cholesten-7alpha,24(S)-diol-3-one + H+ + NADPH + O2 => 4-cholesten-7alpha,12alpha,24(S)-triol-3-one + H2O + NADP+ in the cytosol. MAR01739 (EC 1.14.13.95), encoded by CYP8B1. PMID 10051404.
- 4-cholesten-7alpha,12alpha,24(S)-triol-3-one + H+ + NADPH => 5beta-cholestan-7alpha,12alpha,24(S)-triol-3-one + NADP+ in the cytosol. MAR01740 (EC 1.3.1.3), encoded by AKR1D1. PMID 7508385.
- 5beta-cholestan-7alpha,12alpha,24(S)-triol-3-one + H+ + NADPH => 5beta-cholestan-3alpha,7alpha,12alpha,24(S)-tetrol + NADP+ in the cytosol. MAR01742 (EC 1.1.1.50), encoded by AKR1C4. PMID 11158055.
- 4-cholesten-7alpha,24(S)-diol-3-one + H+ + NADPH => 5beta-cholestan-7alpha,24(S)-diol-3-one + NADP+ in the cytosol. MAR01741 (EC 1.3.1.3), encoded by AKR1D1. PMID 7508385.
- 5beta-cholestan-7alpha,24(S)-diol-3-one + H+ + NADPH => 5beta-cholestan-3alpha,7alpha,24(S)-triol + NADP+ in the cytosol. MAR01743 (EC 1.1.1.50), encoded by AKR1C4. PMID 11158055.
- 5beta-cholestan-3alpha,7alpha,12alpha,24(S)-tetrol + H+ + NADPH + O2 => 5beta-cholestan-3alpha,7alpha,12alpha,24(S),27-pentol + H2O + NADP+ in the mitochondria. MAR01746 (EC 1.14.13.15), encoded by CYP27A1. PMID 1708392, 2019602, 9660774.
- 5beta-cholestan-3alpha,7alpha,12alpha,24(S),27-pentol + H+ + NADPH + O2 => 3alpha,7alpha,12alpha,24(S)-tetrahydroxy-5beta-cholestan-27-al + 2 H2O + NADP+ in the mitochondria. MAR01748 (EC 1.14.13.15), encoded by CYP27A1. PMID 1708392, 9660774.
- 3alpha,7alpha,12alpha,24(S)-tetrahydroxy-5beta-cholestan-27-al + NADPH + O2 => H2O + NADP+ + tetraHCA in the mitochondria. MAR01750 (EC 1.14.13.15), encoded by CYP27A1. PMID 1708392, 9660774.
- 5beta-cholestan-3alpha,7alpha,24(S)-triol + H+ + NADPH + O2 => 5beta-cholestan-3alpha,7alpha,24(S),27-tetrol + H2O + NADP+ in the mitochondria. MAR01747 (EC 1.14.13.15), encoded by CYP27A1. PMID 1708392, 2019602, 9660774.
- 5beta-cholestan-3alpha,7alpha,24(S),27-tetrol + H+ + NADPH + O2 => 3alpha,7alpha,24(S)-trihydroxy-5beta-cholestan-27-al + 2 H2O + NADP+ in the mitochondria. MAR01749 (EC 1.14.13.15), encoded by CYP27A1. PMID 1708392, 9660774.
- 3alpha,7alpha,24(S)-trihydroxy-5beta-cholestan-27-al + NADPH + O2 => 3,7,24THCA + H2O + NADP+ in the mitochondria. MAR01751 (EC 1.14.13.15), encoded by CYP27A1. PMID 1708392, 9660774.
- ATP + CoA + tetraHCA => 25(R)TetraHCA-CoA + AMP + PPi in the cytosol. MAR01754 (EC 6.2.1.7), encoded by SLC27A5 or SLC27A2. PMID 10479480, 10749848, 11980911.
- 3,7,24THCA + ATP + CoA => 3,7,24THCA-CoA + AMP + PPi in the cytosol. MAR01756 (EC 6.2.1.7), encoded by SLC27A5 or SLC27A2. PMID 10479480, 10749848, 11980911.
- 25(R)TetraHCA-CoA => (24R,25R)3alpha,7alpha,12alpha,24-tetrahydroxy-5beta-cholestanoyl-CoA in the peroxisome. MAR01760 (EC 5.1.99.4), encoded by AMACR. PMID 7649182, 11060344, 10655068.
- 3,7,24THCA-CoA => (24R,25R)3alpha,7alpha,24-trihydroxy-5beta-cholestanoyl-CoA in the peroxisome. MAR01761 (EC 5.1.99.4), encoded by AMACR. PMID 7649182, 11060344, 10655068.
- cholesterol + H+ + NADPH + O2 => 27-hydroxycholesterol + H2O + NADP+ in the mitochondria. MAR01762 (EC 1.14.13.15), encoded by CYP27A1. PMID 1708392.
- 27-hydroxycholesterol + H+ + NADPH + O2 => cholest-5-ene-3beta,7alpha,27-triol + H2O + NADP+ in the cytosol. MAR01765 (EC 1.14.13.100), encoded by CYP7B1. PMID 10588945.
- cholest-5-ene-3beta,7alpha,27-triol + NAD+ => 4-cholesten-7alpha,27-diol-3-one + H+ + NADH in the cytosol. MAR01766 (EC 1.1.1.181), encoded by HSD3B7. PMID 12679481, 11067870.
- 4-cholesten-7alpha,27-diol-3-one + H+ + NADPH + O2 => 4-cholesten-7alpha,12alpha,27-triol-3-one + H2O + NADP+ in the cytosol. MAR01767 (EC 1.14.13.95), encoded by CYP8B1. PMID 10051404. Closed in the default model.
- 4-cholesten-7alpha,12alpha,27-triol-3-one + H+ + NADPH => 5beta-cholestan-7alpha,12alpha,27-triol-3-one + NADP+ in the cytosol. MAR01768 (EC 1.3.1.3), encoded by AKR1D1. PMID 7508385. Closed in the default model.
- 5beta-cholestan-7alpha,12alpha,27-triol-3-one + H+ + NADPH => 5beta-cholestane-3alpha,7alpha,12alpha,26-tetrol + NADP+ in the cytosol. MAR01770 (EC 1.1.1.50), encoded by AKR1C4. PMID 11158055. Closed in the default model.
- 4-cholesten-7alpha,27-diol-3-one + H+ + NADPH => 5beta-cholestan-7alpha,27-diol-3-one + NADP+ in the cytosol. MAR01769 (EC 1.3.1.3), encoded by AKR1D1. PMID 7508385.
- 5beta-cholestan-7alpha,27-diol-3-one + H+ + NADPH => 5beta-cholestane-3alpha,7alpha,26-triol + NADP+ in the cytosol. MAR01771 (EC 1.1.1.50), encoded by AKR1C4. PMID 11158055.
- cholesterol + H+ + NADPH + O2 => 25-hydroxycholesterol + H2O + NADP+ in the endoplasmic reticulum. MAR01776 (EC 1.14.99.38), encoded by CH25H. PMID 9852097. Closed in the default model.
- 25-hydroxycholesterol + H+ + NADPH + O2 => cholest-5-ene-3beta,7alpha,25-triol + H2O + NADP+ in the endoplasmic reticulum. MAR01777 (EC 1.14.13.100), encoded by CYP7B1. PMID 10588945.
- cholesterol + H+ + NADPH + O2 => 20-hydroxycholesterol + H2O + NADP+ in the endoplasmic reticulum. MAR01781 (EC 1.14.99.38), encoded by CH25H. PMID 9852097. Closed in the default model.
- 20-hydroxycholesterol + NAD+ => 7alpha-hydroxycholest-4-en-3-one + H+ + NADH in the endoplasmic reticulum. MAR01783 (EC 1.1.1.145, 5.3.3.1), encoded by HSD3B1 or HSD3B2. PMID 11067870, 11454857, 10599696, 1401999. Closed in the default model.
- cholesterol + H+ + NADPH + O2 => 26-hydroxycholesterol + H2O + NADP+ in the mitochondria. MAR01784 (EC 1.14.99.38), encoded by CH25H. PMID 9852097. Closed in the default model.
- 26-hydroxycholesterol + NAD+ <=> H+ + NADH + 7alpha-hydroxycholest-4-en-3-one in the mitochondria. RE2814M (EC 3.5.1.14), no gene assigned.
- 5beta-cholestane-3alpha,7alpha-diol + 2 NADP+ <=> 2 H+ + 2 NADPH + 7alpha-hydroxycholest-4-en-3-one in the mitochondria. 3Alpha-Hydroxysteroid 3-Dehydrogenase (Si-Specific) (EC 1.1.1.50), no gene assigned. PMID 11454857.
- cholesterol + H+ + NADPH + O2 => 26-hydroxycholesterol + H2O + NADP+ in the endoplasmic reticulum. MAR01785 (EC 1.14.99.38), encoded by CH25H. PMID 9852097. Closed in the default model.
- 26-hydroxycholesterol + NAD+ => 7alpha-hydroxycholest-4-en-3-one + H+ + NADH in the endoplasmic reticulum. MAR01787, no gene assigned. Closed in the default model.
- 26-hydroxycholesterol + H+ + NADPH + O2 => H2O + NADP+ + cholest-5-ene-3beta,7alpha,27-triol in the endoplasmic reticulum. Oxysterol 7Alpha-Hydroxylase, encoded by CYP7B1.
- cholesterol + H+ + NADPH + O2 => 26-hydroxycholesterol + H2O + NADP+ in the cytosol. MAR01786 (EC 1.14.99.38), encoded by CH25H. PMID 9852097. Closed in the default model.
- 26-hydroxycholesterol + H+ + NADPH + O2 => cholest-5-ene-3beta,7alpha,27-triol + H2O + NADP+ in the cytosol. MAR01797 (EC 1.14.13.-), encoded by CYP2E1 or CYP27A1. PMID 11181760, 11067870, 11454857. Closed in the default model.
- 5beta-cholestan-3alpha,7alpha,12alpha-triol + H+ + NADPH + O2 => 5beta-cholestane-3alpha,7alpha,12alpha,25-tetrol + H2O + NADP+ in the endoplasmic reticulum. MAR01810 (EC 1.14.13.67), encoded by CYP3A4. PMID 11454857, 9931427, 10706592.
- 5beta-cholestane-3alpha,7alpha,12alpha,25-tetrol + H+ + NADPH + O2 => 5beta-cholestane-3alpha,7alpha,12alpha,24s,25-pentol + H2O + NADP+ in the endoplasmic reticulum. MAR01811 (EC 1.14.13.15), encoded by CYP27A1. PMID 11454857.
- 3alpha,7alpha,12alpha,25-tetrahydroxy-5beta-cholestane-24-one + H+ + NADPH <=> 5beta-cholestane-3alpha,7alpha,12alpha,24s,25-pentol + NADP+ in the endoplasmic reticulum. MAR01813 (EC 1.1.1.-), encoded by HSD17B14 or HSD3B7 or DHRS2 or HTATIP2 or RDH10 or MDH1B or RDH12 or CBR4 or CTBP1 or RDH13 or BDH2 or HSD11B1L or SDR9C7 or SDR16C5 or HSD11B2 or SDR42E2 or SDR42E1 or WWOX or AKR1C1 or ADH5 or AKR1B10 or HSD17B11 or AKR1C4 or HSD17B8 or AKR1B15 or RDH14. PMID 9931427, 10706592.
- cholate + H2O + NADP+ => 3alpha,12alpha-dihydroxy-5beta-cholanate + H+ + NADPH + O2 in the endoplasmic reticulum. MAR01831 (EC 1.14.13.17), encoded by CYP7A1. PMID 12393855, 11344576.
- 3alpha,12alpha-dihydroxy-5beta-cholanate + ATP + CoA <=> AMP + deoxycholoyl-CoA + PPi in the endoplasmic reticulum. MAR01833 (EC 6.2.1.7), encoded by SLC27A5 or SLC27A2. PMID 6639941.
- 3alpha,12alpha-dihydroxy-5beta-cholanate + UDP-glucuronate => UDP + Deoxycholic acid-24glucuronide, CDA-24G in the endoplasmic reticulum. UDP-Glucuronosyltransferase (UGT) ER (deoxycholic acid) (EC 2.4.1.17), encoded by UGT2B7 or UGT2A1. PMID 23756265, 21995321. Closed in the default model.
- 3alpha,12alpha-dihydroxy-5beta-cholanate + UDP-glucuronate => UDP + Deoxycholic acid-3glucuronide, CDA-3G in the endoplasmic reticulum. UDP-Glucuronosyltransferase (UGT) ER (deoxycholic acid) (EC 2.4.1.17), encoded by UGT2B7 or UGT2A1. PMID 23756265, 21995321. Closed in the default model.
- H+ + lithocholate + NADPH + O2 => 3alpha,12alpha-dihydroxy-5beta-cholanate + H2O + NADP+ in the endoplasmic reticulum. MAR01840 (EC 1.14.13.95), encoded by CYP8B1. PMID 11980911. Closed in the default model.
- AMP + H+ + PPi + taurolithocholate => ATP + lithocholate + taurine in the peroxisome. MAR01842 (EC 6.2.1.-, 2.3.1.65), encoded by BAAT. PMID 11980911, 11980911. Closed in the default model.
- glycolithocholate + PAPS => H+ + PAP + sulfoglycolithocholate in the cytosol. MAR01846 (EC 2.8.2.14), encoded by SULT2A1.
- cysteine + O2 => 3-sulfinoalanine + 2 H+ in the cytosol. MAR03908 (EC 1.13.11.20), encoded by CDO1. PMID 7524679.
- 3-sulfinoalanine + 2 H+ => CO2 + hypotaurine in the cytosol. MAR03910 (EC 4.1.1.15, 4.1.1.29), encoded by GAD1 or GAD2 or CSAD. PMID 1516767, 6128735, 6956856. Closed in the default model.
- 2 3-sulfinoalanine + 2 H+ + O2 => 2 L-cysteate in the cytosol. MAR08063, no gene assigned. Closed in the default model.
- H+ + L-cysteate => CO2 + taurine in the cytosol. MAR08065 (EC 4.1.1.15, 4.1.1.29), encoded by GAD1 or GAD2 or CSAD. Closed in the default model.
- cysteamine + O2 => H+ + hypotaurine in the cytosol. MAR04679 (EC 1.13.11.19), encoded by ADO. PMID 17153586, 17581819, 3657558. Closed in the default model.
- 2 3-sulfinoalanine + 2 H+ + O2 => 2 L-cysteate in the mitochondria. MAR08064, no gene assigned.
- cholesterol + H+ + NADPH + O2 => H2O + NADP+ + 24-hydroxycholesterol in the endoplasmic reticulum. Cytochrome P450, Family 46, Subfamily A, Polypeptide 1, encoded by CYP46A1. Closed in the default model.
- H+ + NADPH + O2 + 24-hydroxycholesterol => H2O + NADP+ + cholest-5-ene-3beta,7alpha,24(S)-triol in the endoplasmic reticulum. Oxysterol 7-Alpha-Hydroxylase (EC 1.14.13.15), encoded by CYP39A1. Closed in the default model.
- NAD+ + 20-hydroxycholesterol => H+ + NADH + 7alpha-hydroxycholest-4-en-3-one in the mitochondria. Steroid Delta-Isomerase (EC 5.3.3.1), encoded by HSD3B1 or HSD3B2. PMID 10599696, 11067870, 11454857, 1401999. Closed in the default model.
- H+ + NADPH + O2 + Chenodeoxycholate => 2 H2O + NADP+ + 7-Ketolithocholate in the cytosol. Formation of 7-Ketolithocholate, no gene assigned. PMID 11344576, 6631218.
- H+ + NADPH + 7-Ketolithocholate => NADP+ + ursodeoxycholate in the cytosol. Formation of Ursodeoxycholate, no gene assigned. PMID 11344576, 6631218.
- ATP + CoA + ursodeoxycholate => AMP + PPi + Ursodeoxycholyl Coenzyme A in the cytosol. Formation of Ursodeoxycholyl Coa, no gene assigned. PMID 11344576, 6631218. Closed in the default model.
- PAPS + ursodeoxycholate => H+ + PAP + Ursodeoxycholic acid 3-sulfate in the cytosol. Ursodeoxycholic acid sulfotransferase (EC 2.8.2.14), encoded by SULT2A1. PMID 16949895, 19131563, 25210150.
- ATP + CoA + ursodeoxycholate => AMP + PPi + ursodeoxycholoyl-CoA in the cytosol. MAR10128, no gene assigned.
- H2O + ursodeoxycholoyl-CoA => CoA + H+ + ursodeoxycholate in the cytosol. MAR10129, no gene assigned. Closed in the default model.
- H+ + NADPH + O2 + Chenodeoxycholate => 2 H2O + NADP+ + 3-Dehydrochenodeoxychollyc acid; 7oxo-3alpha-hydroxy-5beta-cholan-24-oic acid in the cytosol. 3-dehydro-chenodehydroxycholic acid formation (EC 1.14.13.97), encoded by CYP3A4. PMID 15708356, 17263554. Closed in the default model.
- cholate + UDP-glucuronate => UDP + Cholic acid-24glucuronide, CA-24G in the endoplasmic reticulum. UDP-Glucuronosyltransferase (UGT) (cholic acid) (EC 2.4.1.17), encoded by UGT2A1. PMID 10529008, 8244999, 21995321, 23756265. Closed in the default model.
- UDP-glucuronate + Chenodeoxycholate => UDP + Chenodeoxycholic acid-24glucuronide, CDCA-24G in the cytosol. UDP-Glucuronosyltransferase (UGT) cytosolic (chenodeoxycholic acid) (EC 2.4.1.17), encoded by UGT2A3 or UGT2A1 or UGT1A3. PMID 17058234, 23756265, 25210150. Closed in the default model.
- UDP-glucuronate + Chenodeoxycholate => UDP + Chenodeoxycholic acid-24glucuronide, CDCA-24G in the endoplasmic reticulum. UDP-Glucuronosyltransferase (UGT) (chenodeoxycholic acid) (EC 2.4.1.17), encoded by UGT2A3 or UGT2A1 or UGT1A3. PMID 17058234, 23756265, 25210150. Closed in the default model.
- UDP-glucuronate + Chenodeoxycholate => UDP + Chenodeoxycholic acid-3glucuronide, CDCA-3G in the cytosol. UDP-Glucuronosyltransferase (UGT) cytosolic (chenodeoxycholic acid) (EC 2.4.1.17), encoded by UGT2A3 or UGT2B7 or UGT2A1. PMID 17058234, 23756265, 25210150, 16749861, 10529008. Closed in the default model.
- UDP-glucuronate + Chenodeoxycholate => UDP + Chenodeoxycholic acid-3glucuronide, CDCA-3G in the endoplasmic reticulum. UDP-Glucuronosyltransferase (UGT) ER (chenodeoxycholic acid) (EC 2.4.1.17), encoded by UGT2A3 or UGT2B7 or UGT2A1. PMID 17058234, 23756265, 25210150, 16749861, 10529008. Closed in the default model.
- H+ + NADPH + O2 + Chenodeoxycholate => H2O + NADP+ + Hyocholic acid; gamma-Muricholate in the cytosol. Chenodeoxycholic acid 6alpha-hydroxylase (EC 1.14.13.97), encoded by CYP3A4. PMID 10216279, 17263554. Closed in the default model.
- UDP-glucuronate + Hyocholic acid; gamma-Muricholate => UDP + Hyocholic acid-24glucuronide, HCA-24G in the cytosol. UDP-Glucuronosyltransferase (UGT) cytosolic (hyocholic acid) (EC 2.4.1.17), encoded by UGT2A3 or UGT2B7 or UGT2A1. PMID 10529008, 8244999, 21995321, 23756265. Closed in the default model.
- UDP-glucuronate + Hyocholic acid; gamma-Muricholate => UDP + Hyocholic acid-6glucuronide, HCA-6G in the cytosol. UDP-Glucuronosyltransferase (UGT) cytosolic (hyocholic acid) (EC 2.4.1.17), encoded by UGT2B4 or UGT2B7. PMID 10529008, 8244999, 23756265. Closed in the default model.
- UDP-glucuronate + Hyocholic acid; gamma-Muricholate => UDP + Hyocholic acid-24glucuronide, HCA-24G in the endoplasmic reticulum. UDP-Glucuronosyltransferase (UGT) (hyocholic acid) (EC 2.4.1.17), encoded by UGT2A3 or UGT2B7 or UGT2A1. PMID 10529008, 8244999, 21995321, 23756265. Closed in the default model.
- UDP-glucuronate + Hyocholic acid; gamma-Muricholate => UDP + Hyocholic acid-6glucuronide, HCA-6G in the endoplasmic reticulum. UDP-Glucuronosyltransferase (UGT) ER (hyocholic acid) (EC 2.4.1.17), encoded by UGT2B4 or UGT2B7. PMID 10529008, 8244999, 23756265. Closed in the default model.
- UDP-glucuronate + hyodeoxycholate => H+ + UDP + Hyodeoxycholic acid-24glucuronide, HDCA-24G in the endoplasmic reticulum. UDP-Glucuronosyltransferase (UGT) (hyodeoxycholic acid) (EC 2.4.1.17), encoded by UGT2A3 or UGT2A1 or UGT1A3. PMID 10529008, 8244999, 21995321, 23756265. Closed in the default model.
- UDP-glucuronate + hyodeoxycholate => H+ + UDP + Hyodeoxycholic acid-6glucuronide, HDCA-6G in the endoplasmic reticulum. UDP-Glucuronosyltransferase (UGT) ER (hyodeoxycholic acid) (EC 2.4.1.17), encoded by UGT2A3 or UGT2B4 or UGT2B7 or UGT2A1. PMID 10529008, 8244999, 23756265. Closed in the default model.
- lithocholate + UDP-glucuronate => UDP + Lithocholic acid-24glucuronide, CDCA-24G in the endoplasmic reticulum. UDP-Glucuronosyltransferase (UGT) ER (lithocholic acid) (EC 2.4.1.17), encoded by UGT2A3 or UGT2B7 or UGT2A1 or UGT1A3. PMID 17058234, 23756265, 25210150. Closed in the default model.
- lithocholate + UDP-glucuronate => UDP + Lithocholic acid-3glucuronide, CDCA-3G in the endoplasmic reticulum. UDP-Glucuronosyltransferase (UGT) ER (lithocholic acid) (EC 2.4.1.17), encoded by UGT2A3 or UGT2B7 or UGT2A1. PMID 17058234, 23756265, 25210150, 16749861, 10529008, 21995321. Closed in the default model.
- PAPS + taurodeoxycholate => H+ + PAP + Taurodeoxycholic acid 3-sulfate in the cytosol. Taurodeoxycholic acid sulfotransferase (EC 2.8.2.14), encoded by SULT2A1. PMID 16949895, 19131563, 25210150. Closed in the default model.
- ATP + CoA + alpha-muricholic acid => AMP + PPi + alpha-muricholoyl-CoA in the cytosol. MAR10080, no gene assigned. PMID 17404808, 19498215. Closed in the default model.
- H2O + alpha-muricholoyl-CoA => CoA + H+ + alpha-muricholic acid in the cytosol. MAR10092, no gene assigned. PMID 12810727, 6884990. Closed in the default model.
- ATP + CoA + beta-muricholic acid => AMP + PPi + beta-muricholoyl-CoA in the cytosol. MAR10094 (EC 6.2.1.7), no gene assigned. PMID 12810727, 6884990. Closed in the default model.
- H2O + beta-muricholoyl-CoA => CoA + H+ + beta-muricholic acid in the cytosol. MAR10095, no gene assigned. PMID 12810727, 6884990. Closed in the default model.
- ATP + CoA + omega-muricholic acid => AMP + PPi + omega-muricholoyl-CoA in the cytosol. MAR10097 (EC 6.2.1.7), no gene assigned. PMID 12810727, 6884990. Closed in the default model.
- H2O + omega-muricholoyl-CoA => CoA + H+ + omega-muricholic acid in the cytosol. MAR10098, no gene assigned. PMID 12810727, 6884990. Closed in the default model.
- ATP + CoA + hyocholic acid => AMP + PPi + hyocholoyl-CoA in the cytosol. MAR10105 (EC 6.2.1.7), no gene assigned. PMID 12810727, 6884990. Closed in the default model.
- H2O + hyocholoyl-CoA => CoA + H+ + hyocholic acid in the cytosol. MAR10106, no gene assigned. PMID 12810727, 6884990. Closed in the default model.
- ATP + CoA + dehydrocholic acid => AMP + PPi + dehydrocholoyl-CoA in the cytosol. MAR10111 (EC 6.2.1.7), no gene assigned. PMID 12810727, 6884990. Closed in the default model.
- H2O + dehydrocholoyl-CoA => CoA + H+ + dehydrocholic acid in the cytosol. MAR10112, no gene assigned. PMID 12810727, 6884990. Closed in the default model.